CoA synthesis in Clostridium jeddahtimonense CL 2
Subsystem of AGORA2 Clostridium jeddahtimonense CL 2, a genome-scale metabolic model of Clostridium jeddahtimonense CL 2, version 2.01. It holds 7 reactions and 5 genes.

1. acyl-carrier protein synthase, EC 2.7.8.7
   apoprotein + CoA -> acyl carrier protein + H+ + adenosine 3,5-bismonophosphate(4-)  (cytosol)
   Genes: Clostridium_jeddahtimonense_CL_2.RAST.CDS.3837
   MetaNetX MNXR81542

2. Pantothenate Kinase, EC 2.7.1.33
   ATP + (R)-Pantothenate -> D-4-Phosphopantothenate + ADP + H+  (cytosol)
   Genes: Clostridium_jeddahtimonense_CL_2.RAST.CDS.257
   Rhea 16376; KEGG R03018; MetaNetX MNXR103050

3. Phosphopantothenate-Cysteine Ligase, EC 6.3.2.-, 6.3.2.5
   D-4-Phosphopantothenate + ATP + L-cysteine -> N-((R)-4-Phosphopantothenoyl)-L-cysteine + AMP + H+ + Diphosphate  (cytosol)
   Genes: Clostridium_jeddahtimonense_CL_2.RAST.CDS.1570
   Rhea 25159; KEGG R04230; MetaNetX MNXR103120

4. Phosphopantothenoylcysteine Decarboxylase, EC 4.1.1.36
   N-((R)-4-Phosphopantothenoyl)-L-cysteine + H+ -> CO2 + Pantetheine 4-phosphate  (cytosol)
   Genes: Clostridium_jeddahtimonense_CL_2.RAST.CDS.1570 and Clostridium_jeddahtimonense_CL_2.RAST.CDS.1570
   Rhea 16796; KEGG R03269; MetaNetX MNXR103098

5. Phosphopantetheine Adenylyltransferase (Ec 2.7.7.3)
   ATP + H+ + Pantetheine 4-phosphate -> Dephospho-CoA + Diphosphate  (cytosol)
   Genes: Clostridium_jeddahtimonense_CL_2.RAST.CDS.1587
   MetaNetX MNXR4514

6. Dephospho Coenzyme A Kinase, EC 2.7.1.24
   ATP + Dephospho-CoA -> ADP + CoA + H+  (cytosol)
   Genes: Clostridium_jeddahtimonense_CL_2.RAST.CDS.2577
   Rhea 18248; KEGG R00130; MetaNetX MNXR97762

7. (R)-4-Phosphopantothenate:L-Cysteine Ligase Ec:6.3.2.5
   D-4-Phosphopantothenate + CTP + L-cysteine -> N-((R)-4-Phosphopantothenoyl)-L-cysteine + CMP + H+ + Diphosphate  (cytosol)
   Genes: Clostridium_jeddahtimonense_CL_2.RAST.CDS.1570
   MetaNetX MNXR4400